Lactobacillus parabuchneri strain FAM21838 (Tjmoutinho/Lactobacillus): alpha-Linolenic acid metabolism
Organism: Lentilactobacillus parabuchneri
3 reactions and 3 genes.
The model file names no subsystems; reactions are grouped by the subsystem or pathway that their identifiers have in BiGG, VMH, KEGG or MetaCyc, so a group may be only a fragment of its pathway.

1. rxn07680, EC 1.1.1.211, 1.1.1.35
   NAD + 3-Hydroxy-OPC8-CoA <-> NADH + H+ + 3-Oxo-OPC8-CoA  (cytosol)
   Genes: 152331_._18_._peg_._1761 or 152331_._18_._peg_._823 or 152331_._18_._peg_._948

2. rxn07688, EC 1.1.1.211, 1.1.1.35
   NAD + 3-Hydroxy-OPC4-CoA <-> NADH + H+ + 3-Oxo-OPC4-CoA  (cytosol)
   Genes: 152331_._18_._peg_._1761 or 152331_._18_._peg_._823 or 152331_._18_._peg_._948

3. rxn07684, EC 1.1.1.211, 1.1.1.35
   NAD + 3-Hydroxy-OPC6-CoA <-> NADH + H+ + 3-Oxo-OPC6-CoA  (cytosol)
   Genes: 152331_._18_._peg_._1761 or 152331_._18_._peg_._823 or 152331_._18_._peg_._948

Genes: 152331_._18_._peg_._1761, 152331_._18_._peg_._823, 152331_._18_._peg_._948